One subsystem of Gut microbiome atlas model msp_0974c, a genome-scale metabolic model of Gemella sanguinis (metagenomic species pangenome msp_0974c): 8 reactions.
The model file names no subsystems; reactions are grouped by the subsystem or pathway that their identifiers have in BiGG, VMH, KEGG or MetaCyc, so a group may be only a fragment of its pathway.

reaction | equation | compartment | EC | gene rule | PMID
1,2-Dichloroethane halidohydrolase | H2O + Dutch liquid <-> H+ + Cl- + 2-Chloroethanol | cytosol | 3.8.1.5 | - | -
trans-1,3-Dichloropropene chlorohydrolase | H2O + trans-1,3-Dichloropropene <-> H+ + Cl- + trans-3-Chloro-2-propene-1-ol | cytosol | 3.8.1.5 | - | -
cis-1,3-Dichloropropene chlorohydrolase | H2O + cis-1,3-Dichloropropene <-> H+ + Cl- + cis-3-Chloro-2-propene-1-ol | cytosol | 3.8.1.5 | - | -
cis-3-Chloro-2-propene-1-ol:NAD+ oxidoreductase | NAD + cis-3-Chloro-2-propene-1-ol <-> NADH + H+ + cis-3-Chloroallyl aldehyde | cytosol | 1.1.1.1 | - | -
rxn06890 | H2O + cis-3-Chloroallyl aldehyde -> 3 H+ + cis-3-Chloroacrylic acid | cytosol | 1.2.1.3 | - | -
trans-3-Chloro-2-propene-1-ol:NAD+ oxidoreductase | NAD + trans-3-Chloro-2-propene-1-ol <-> NADH + H+ + 3-Chloroallyl aldehyde | cytosol | 1.1.1.1 | - | -
rxn03552 | H2O + 3-Chloroallyl aldehyde -> 3 H+ + trans-3-Chloroacrylic acid | cytosol | 1.2.1.3 | - | -
Chloroacetaldehyde:NAD+ oxidoreductase | H2O + NAD + 2-Chloroethanal -> NADH + 2 H+ + Chloroacetic acid | cytosol | 1.2.1.3 | - | -

Subsystem: Chloroalkane and chloroalkene degradation